1950516.0 (lanl/friendlyNets): mevalonate pathway III (archaea)
Organism: Bacteroidales bacterium UBA3764
3 reactions.
The model file names no subsystems; reactions are grouped by the subsystem or pathway that their identifiers have in BiGG, VMH, KEGG or MetaCyc, so a group may be only a fragment of its pathway.

reaction | equation | compartment | EC | gene rule | PMID
rxn43975_c0 | ATP + Mevalonic acid → (3R)-5-hydroxy-3-methyl-3-(phosphonatooxy)pentanoate + ADP + H+ | cytosol | 2.7.1.185 | - | -
(R)-mevalonate 3-phosphate 5-hosphotransferase | ATP + (3R)-5-hydroxy-3-methyl-3-(phosphonatooxy)pentanoate → (3R)-3-methyl-3,5-bis(phosphonatooxy)pentanoate + ADP + H+ | cytosol | 2.7.1.186 | - | -
rxn41263_c0 | H+ + (3R)-3-methyl-3,5-bis(phosphonatooxy)pentanoate → Isopentenyl phosphate + Phosphate + CO2 | cytosol | 4.1.1.110 | - | -